One subsystem of IFFL_catalytic_stage2 (tkn-tub/bioelectrodynamics), a genome-scale metabolic model of an organism or community that the file does not name: 8 reactions.
The model file names no subsystems; reactions are grouped by the subsystem or pathway that their identifiers have in BiGG, VMH, KEGG or MetaCyc, so a group may be only a fragment of its pathway.

reaction | equation | compartment | EC | gene rule | PMID
Beta-N-Acetylhexosaminidase | Globoside + H2O → N-Acetyl-D-Galactosamine + Trihexosyl Ceramide | cytosol | 3.2.1.52 | - | -
Alpha-Galactosidase | H2O + Trihexosyl Ceramide → D-Galactose + Galactosyl Glucosyl Ceramide | cytosol | 3.2.1.22 | - | -
Re2675C2 | Dihydroceramide + H+ + NADPH + Oxygen → N-Acylsphingosine + 2 H2O + NADP+ | cytosol | 2.7.1.91 | - | -
N-Acylsphingosine Galactosyltransferase | N-Acylsphingosine + Uridine-5'-Diphosphate-D-Galactose → D-Galactosyl-N-Acylsphingosine + H+ + Uridine Diphosphate | cytosol | 2.4.1.47 | - | -
Galactosylceramidase | D-Galactosyl-N-Acylsphingosine + H2O → N-Acylsphingosine + D-Glucose | cytosol | 3.2.1.46 | - | -
RE2666 | D-Galactosyl-N-Acylsphingosine + Uridine-5'-Diphosphate-D-Galactose → Digalactosylceramide + H+ + Uridine Diphosphate | cytosol | - | - | -
UDP-Alpha-D-Galactose:Sphingosine 1-Beta-Galactosyltransferase | Sphingosine + Uridine-5'-Diphosphate-D-Galactose ⇌ Psychosine + H+ + Uridine Diphosphate | cytosol | 2.4.1.23 | - | -
Galactosylceramidase | Psychosine + H2O → D-Galactose + Sphingosine | cytosol | 3.2.1.46 | - | -

Subsystem: Glycosphingolipid metabolism